Aminoacyl-tRNA biosynthesis - Salmonella enterica subsp. enterica serovar Typhi CT18
KEGG pathway sty00970
Organism: Salmonella enterica subsp. enterica serovar Typhi CT18 (Prokaryotes > Bacteria > Enterobacteria > Salmonella)
Projected from a reference pathway through KEGG orthologs, so not all of it need apply to this organism.
Class: Genetic Information Processing > Translation

Reactions
- L-Tyrosine => L-Tyrosyl-tRNA(Tyr). ATP + L-Tyrosine + tRNA(Tyr) <=> AMP + Diphosphate + L-Tyrosyl-tRNA(Tyr) (R02918, EC 6.1.1.1). Catalysed by tyrosyl-tRNA synthetase: tyrS (STY1673).
- L-Alanine => L-Alanyl-tRNA. ATP + L-Alanine + tRNA(Ala) <=> AMP + Diphosphate + L-Alanyl-tRNA (R03038, EC 6.1.1.7). Catalysed by alanyl-tRNA synthetase: alaS (STY2948).
- L-Arginine => L-Arginyl-tRNA(Arg). ATP + L-Arginine + tRNA(Arg) <=> AMP + Diphosphate + L-Arginyl-tRNA(Arg) (R03646, EC 6.1.1.19). Catalysed by arginyl-tRNA synthetase: argS (STY2117).
- L-Asparagine => L-Asparaginyl-tRNA(Asn). ATP + L-Asparagine + tRNA(Asn) <=> AMP + Diphosphate + L-Asparaginyl-tRNA(Asn) (R03648, EC 6.1.1.22). Catalysed by asparaginyl-tRNA synthetase: asnS (STY1004).
- L-Cysteine => L-Cysteinyl-tRNA(Cys). ATP + L-Cysteine + tRNA(Cys) <=> AMP + Diphosphate + L-Cysteinyl-tRNA(Cys) (R03650, EC 6.1.1.16). Catalysed by cysteinyl-tRNA synthetase: cysS (STY0585).
- L-Glutamine => Glutaminyl-tRNA. ATP + L-Glutamine + tRNA(Gln) <=> AMP + Diphosphate + Glutaminyl-tRNA (R03652, EC 6.1.1.18). Catalysed by glutaminyl-tRNA synthetase: glnS (STY0724).
- Glycine => Glycyl-tRNA(Gly). ATP + Glycine + tRNA(Gly) <=> AMP + Diphosphate + Glycyl-tRNA(Gly) (R03654, EC 6.1.1.14). Catalysed by glycyl-tRNA synthetase alpha chain: glyQ (STY4143); glycyl-tRNA synthetase beta chain: glyS (STY4144).
- L-Histidine => L-Histidyl-tRNA(His). ATP + L-Histidine + tRNA(His) <=> AMP + Diphosphate + L-Histidyl-tRNA(His) (R03655, EC 6.1.1.21). Catalysed by histidyl-tRNA synthetase: hisS (STY2767).
- L-Isoleucine => L-Isoleucyl-tRNA(Ile). ATP + L-Isoleucine + tRNA(Ile) <=> AMP + Diphosphate + L-Isoleucyl-tRNA(Ile) (R03656, EC 6.1.1.5). Catalysed by isoleucyl-tRNA synthetase: ileS (STY0055).
- L-Leucine => L-Leucyl-tRNA. ATP + L-Leucine + tRNA(Leu) <=> AMP + Diphosphate + L-Leucyl-tRNA (R03657, EC 6.1.1.4). Catalysed by leucyl-tRNA synthetase: leuS (STY0699).
- L-Lysine => L-Lysyl-tRNA. ATP + L-Lysine + tRNA(Lys) <=> AMP + Diphosphate + L-Lysyl-tRNA (R03658, EC 6.1.1.6). Catalysed by lysyl-tRNA synthetase, class II: lysS (STY3196).
- L-Methionine => L-Methionyl-tRNA. ATP + L-Methionine + tRNA(Met) <=> AMP + Diphosphate + L-Methionyl-tRNA (R03659, EC 6.1.1.10). Catalysed by methionyl-tRNA synthetase: metG (STY2384).
- L-Methionyl-tRNA + 10-Formyltetrahydrofolate <=> Tetrahydrofolate + N-Formylmethionyl-tRNA (R03940, EC 2.1.2.9). Catalysed by methionyl-tRNA formyltransferase: fmt (STY4390).
- L-Phenylalanine => L-Phenylalanyl-tRNA(Phe). ATP + L-Phenylalanine + tRNA(Phe) <=> AMP + Diphosphate + L-Phenylalanyl-tRNA(Phe) (R03660, EC 6.1.1.20). Catalysed by phenylalanyl-tRNA synthetase alpha chain: pheS (STY1773); phenylalanyl-tRNA synthetase beta chain: pheT (STY1772).
- L-Proline => L-Prolyl-tRNA(Pro). ATP + L-Proline + tRNA(Pro) <=> AMP + Diphosphate + L-Prolyl-tRNA(Pro) (R03661, EC 6.1.1.15). Catalysed by prolyl-tRNA synthetase: proS (STY0269).
- L-Serine => L-Seryl-tRNA(Ser). ATP + L-Serine + tRNA(Ser) <=> AMP + Diphosphate + L-Seryl-tRNA(Ser) (R03662, EC 6.1.1.11). Catalysed by seryl-tRNA synthetase: serS (STY0961).
- L-Threonine => L-Threonyl-tRNA(Thr). ATP + L-Threonine + tRNA(Thr) <=> AMP + Diphosphate + L-Threonyl-tRNA(Thr) (R03663, EC 6.1.1.3). Catalysed by threonyl-tRNA synthetase: thrS (STY1778).
- L-Tryptophan => L-Tryptophanyl-tRNA(Trp). ATP + L-Tryptophan + tRNA(Trp) <=> AMP + Diphosphate + L-Tryptophanyl-tRNA(Trp) (R03664, EC 6.1.1.2). Catalysed by tryptophanyl-tRNA synthetase: trpS (STY4315), trpS2 (STY4863).
- L-Valine => L-Valyl-tRNA(Val). ATP + L-Valine + tRNA(Val) <=> AMP + Diphosphate + L-Valyl-tRNA(Val) (R03665, EC 6.1.1.9). Catalysed by valyl-tRNA synthetase: valS (STY4814).
- L-Aspartate => L-Aspartyl-tRNA(Asp). tRNA(Asp) + L-Aspartate + ATP <=> L-Aspartyl-tRNA(Asp) + Diphosphate + AMP (R05577, EC 6.1.1.12). Catalysed by aspartyl-tRNA synthetase: aspS (STY2109).
- L-Glutamate => L-Glutamyl-tRNA(Glu). tRNA(Glu) + L-Glutamate + ATP <=> L-Glutamyl-tRNA(Glu) + Diphosphate + AMP (R05578, EC 6.1.1.17). Catalysed by glutamyl-tRNA synthetase: gltX (STY2654).
- L-Serine => L-Seryl-tRNA(Sec). ATP + L-Serine + tRNA(Sec) <=> AMP + Diphosphate + L-Seryl-tRNA(Sec) (R08218, EC 6.1.1.11). Catalysed by seryl-tRNA synthetase: serS.
- L-Seryl-tRNA(Sec) => L-Selenocysteinyl-tRNA(Sec). L-Seryl-tRNA(Sec) + Selenophosphoric acid <=> L-Selenocysteinyl-tRNA(Sec) + Orthophosphate (R08219, EC 2.9.1.1). Catalysed by L-seryl-tRNA(Ser) seleniumtransferase: selA (STY4113), STY4785.

Other genes on the map
- STYt032: tRNA-Ala [K14218]
- STYt033: tRNA-Ala [K14218]
- STYt038: tRNA-Ala [K14218]
- STYt065: tRNA-Ala [K14218]
- STYt067: tRNA-Ala [K14218]
- STYt005: tRNA-Arg [K14219]
- STYt020: tRNA-Arg [K14219]
- STYt021: tRNA-Arg [K14219]
- STYt057: tRNA-Arg [K14219]
- STYt031: tRNA-Arg [K14219]
- STYt040: tRNA-Arg [K14219]
- STYt042: tRNA-Arg [K14219]
- STYt041: tRNA-Arg [K14219]
- STYt043: tRNA-Arg [K14219]
- STYt026: tRNA-Asn [K14220]
- STYt029: tRNA-Asn [K14220]
- STYt028: tRNA-Asn [K14220]
- STYt027: tRNA-Asn [K14220]
- HCM2_t01: tRNA-Asn [K14220]
- STYt002: tRNA-Asp [K14221]
- STYt003: tRNA-Asp [K14221]
- STYt059: tRNA-Asp [K14221]
- STYt023: tRNA-Cys [K14222]
- STYt008: tRNA-Gln [K14223]
- STYt009: tRNA-Gln [K14223]
- STYt006: tRNA-Gln [K14223]
- STYt001: tRNA-Glu [K14224]
- STYt053: tRNA-Glu [K14224]
- STYt060: tRNA-Glu [K14224]
- STYt071: tRNA-Glu [K14224]
- STYt062: tRNA-Gly [K14225]
- STYt024: tRNA-Gly [K14225]
- STYt074: tRNA-Gly [K14225]
- STYt075: tRNA-Gly [K14225]
- STYt047: tRNA-Gly [K14225]
- STYt056: tRNA-His [K14226]
- STYt039: tRNA-Ile [K14227]
- STYt068: tRNA-Ile [K14227]
- STYt066: tRNA-Ile [K14227]
- STYt051: tRNA-Leu [K14228]
- STYt076: tRNA-Leu [K14228]
- STYt010: tRNA-Leu [K14228]
- STYt055: tRNA-Leu [K14228]
- STYt079: tRNA-Leu [K14228]
- STYt077: tRNA-Leu [K14228]
- STYt078: tRNA-Leu [K14228]
- STYt022: tRNA-Leu [K14228]
- STYt014: tRNA-Lys [K14229]
- STYt012: tRNA-Lys [K14229]
- STYt013: tRNA-Lys [K14229]
- STYt037: tRNA-Lys [K14229]
- STYt007: tRNA-Met [K14230]
- STYt011: tRNA-Met [K14230]
- STYt049: tRNA-Met [K14230]
- STYt045: tRNA-Met [K14230]
- STYt046: tRNA-Met [K14230]
- STYt050: tRNA-Met [K14230]
- STYt048: tRNA-Phe [K14231]
- STYt073: tRNA-Phe [K14231]
- STYt070: tRNA-Pro [K14232]
- STYt030: tRNA-Pro [K14232]
- STYt054: tRNA-Pro [K14232]
- STYt044: tRNA-Ser [K14233]
- STYt025: tRNA-Ser [K14233]
- STYt016: tRNA-Ser [K14233]
- STYt015: tRNA-Ser [K14233]
- STYt017: tRNA-Ser [K14233]
- STYt052: tRNA-Thr [K14234]
- STYt061: tRNA-Thr [K14234]
- STYt064: tRNA-Thr [K14234]
- STYt004: tRNA-Thr [K14234]
- STYt058: tRNA-Trp [K14235]
- STYt063: tRNA-Tyr [K14236]
- STYt035: tRNA-Val [K14237]
- STYt036: tRNA-Val [K14237]
- STYt034: tRNA-Val [K14237]
- STYt018: tRNA-Val [K14237]
- STYt019: tRNA-Val [K14237]
- STYt069: tRNA-Sec [K14238]
